# RNA degradation - Chlamydia psittaci 08DC60
KEGG pathway cht03018
Organism: Chlamydia psittaci 08DC60 (Prokaryotes > Bacteria > Chlamydiota > Chlamydia)
Derived from the reference map by orthology, which does not show that the pathway is active here.
Class: Genetic Information Processing > Folding, sorting and degradation

## Genes
* eno (CPS0D_1038): phosphopyruvate hydratase [K01689; EC 4.2.1.11]
* pnp (CPS0D_0826): polyribonucleotide nucleotidyltransferase [K00962; EC 2.7.7.8]
* CPS0D_0270: putative vacB/Rnb family exoribonuclease [K12573; EC 3.1.13.1]
* rho (CPS0D_0146): transcription termination factor Rho [K03628]
* CPS0D_0655: diphosphate--fructose-6-phosphate 1-phosphotransferase [K00850; EC 2.7.1.11]
* dnaK (CPS0D_0271): molecular chaperone protein DnaK [K04043]
* groL (CPS0D_0700): chaperonin GroL [K04077; EC 5.6.1.7]
* CPS0D_1057: chaperonin GroEL [K04077; EC 5.6.1.7]
* pcnB (CPS0D_0856): poly(A) polymerase [K00970; EC 2.7.7.19]
* CPS0D_0995: poly(A) polymerase [K00974; EC 2.7.7.72, 3.1.3.-, 3.1.4.-]
